Gut microbiome atlas model msp_0529: Aminoacyl-tRNA biosynthesis
Organism: [Eubacterium] sp. CAG:581 (metagenomic species pangenome msp_0529)
18 reactions.
The model file names no subsystems; reactions are grouped by the subsystem or pathway that their identifiers have in BiGG, VMH, KEGG or MetaCyc, so a group may be only a fragment of its pathway.

1. L-Tyrosine:tRNA(Tyr) ligase (AMP-forming), EC 6.1.1.1
   ATP + H+ + L-Tyrosine + tRNA(Tyr) -> PPi + AMP + L-Tyrosyl-tRNA(Tyr)  (cytosol)

2. L-Alanine:tRNA(Ala) ligase (AMP-forming), EC 6.1.1.7
   ATP + L-Alanine + H+ + tRNA(Ala) -> PPi + AMP + L-Alanyl-tRNA  (cytosol)

3. L-Arginine:tRNA(Arg) ligase (AMP-forming), EC 6.1.1.19
   ATP + L-Arginine + H+ + tRNA(Arg) -> PPi + AMP + L-Arginyl-tRNA  (cytosol)

4. L-Asparagine:tRNA(Asn) ligase (AMP-forming), EC 6.1.1.22
   ATP + H+ + L-Asparagine + tRNA(Asn) -> PPi + AMP + Asn-tRNA(Asn)  (cytosol)

5. L-Cysteine:tRNA(Cys) ligase (AMP-forming), EC 6.1.1.16
   ATP + H+ + L-Cysteine + tRNA(Cys) -> PPi + AMP + L-Cysteinyl-tRNA(Cys)  (cytosol)

6. L-Glutamine:tRNA(Gln) ligase (AMP-forming), EC 6.1.1.18
   ATP + L-Glutamine + H+ + tRNA(Gln) -> PPi + AMP + Gln-tRNA(Gln)  (cytosol)

7. Glycine:tRNA(Gly) ligase (AMP-forming), EC 6.1.1.14
   ATP + Glycine + H+ + tRNA(Gly) -> PPi + AMP + Glycyl-tRNA(Gly)  (cytosol)

8. L-Histidine:tRNA(His) ligase (AMP-forming), EC 6.1.1.21
   ATP + H+ + L-Histidine + tRNA(His) -> PPi + AMP + L-Histidyl-tRNA(His)  (cytosol)

9. L-Isoleucine:tRNA(Ile) ligase (AMP-forming), EC 6.1.1.5
   ATP + H+ + L-Isoleucine + tRNA(Ile) -> PPi + AMP + L-Isoleucyl-tRNA(Ile)  (cytosol)

10. L-Leucine:tRNA(Leu) ligase (AMP-forming), EC 6.1.1.4
   ATP + H+ + L-Leucine + tRNA(Leu) -> PPi + AMP + L-Leucyl-tRNA  (cytosol)

11. L-Methionine:tRNAMet ligase (AMP-forming), EC 6.1.1.10
   ATP + L-Methionine + H+ + tRNA(Met) -> PPi + AMP + L-Methionyl-tRNA  (cytosol)

12. L-Phenylalanine:tRNA(Ala) ligase (AMP-forming), EC 6.1.1.20
   ATP + L-Phenylalanine + H+ + tRNA(Phe) -> PPi + AMP + L-Phenylalanyl-tRNA(Phe)  (cytosol)

13. L-Proline:tRNA(Pro) ligase (AMP-forming), EC 6.1.1.15
   ATP + H+ + L-Proline + tRNA(Pro) -> PPi + AMP + L-Prolyl-tRNA(Pro)  (cytosol)

14. L-Serine:tRNA(Ser) ligase (AMP-forming), EC 6.1.1.11
   ATP + L-Serine + tRNA(Ser) -> PPi + AMP + L-Seryl-tRNA(Ser)  (cytosol)

15. L-Threonine:tRNA(Thr) ligase (AMP-forming), EC 6.1.1.3
   ATP + L-Threonine + tRNA(Thr) -> PPi + AMP + L-Threonyl-tRNA(Thr)  (cytosol)

16. L-Tryptophan -tRNA(Trp) ligase (AMP-forming), EC 6.1.1.2
   ATP + L-Tryptophan + H+ + tRNA(Trp) -> PPi + AMP + L-Tryptophanyl-tRNA(Trp)  (cytosol)

17. L-Valine:tRNAVal ligase (AMP-forming), EC 6.1.1.9
   ATP + H+ + L-Valine + tRNA(Val) -> PPi + AMP + L-Valyl-tRNA(Val)  (cytosol)

18. L-Aspartate:tRNA(Asp) ligase (AMP-forming), EC 6.1.1.12, 6.1.1.23
   ATP + L-Aspartate + H+ + tRNA(Asp) -> PPi + AMP + L-Aspartyl-tRNA(Asp)  (cytosol)